Path2Models BMID000000140286: Citrate cycle (TCA cycle)
Organism: Treponema brennaborense (strain DSM 12168 / CIP 105900 / DD5/3)
16 reactions and 25 genes.
The model assigns no subsystems; reactions are grouped by the KEGG pathway of their KEGG reaction, so a group may be only a fragment of its pathway. Arrows are two-way because the pipeline did not curate directions.

1. oxalosuccinate carboxy-lyase (2-oxoglutarate-forming) (MNXR5404_i), EC 1.1.1.41, 1.1.1.42, 4.1.1.-
   H(+) + oxalatosuccinate(3-) ⇌ CO(2) + 2-oxoglutarate  (intracellular)
   Genes: Trebr_0920 or MetaCyc_GHVD_937_MONOMER

2. Isocitrate:NAD+ oxidoreductase (decarboxylating) (MNXR31728_i), EC 1.1.1.286, 1.1.1.41
   NAD(+) + isocitrate(3-) ⇌ NADH(2-) + CO(2) + 2-oxoglutarate  (intracellular)
   Genes: Trebr_0920

3. GTP:oxaloacetate carboxy-lyase (adding GTP;phosphoenolpyruvate-forming) (MNXR55831_i), EC 4.1.1.32
   H(+) + oxaloacetate + GTP ⇌ CO(2) + GDP(2-) + phosphoenolpyruvate  (intracellular)
   Genes: Trebr_2102 or MetaCyc_GHVD_2152_MONOMER

4. ITP:oxaloacetate carboxy-lyase (adding ITP; phosphoenolpyruvate-forming) (MNXR57656_i), EC 4.1.1.32, 4.1.1.49
   H(+) + CO(2) + phosphoenolpyruvate + IDP ⇌ ITP(3-) + oxaloacetate  (intracellular)
   Genes: Trebr_2102

5. acetyl-CoA:oxaloacetate C-acetyltransferase (thioester-hydrolysing) (MNXR1298_i), EC 2.3.3.1, 2.3.3.3, 4.1.3.7
   H2O + acetyl-CoA(4-) + oxaloacetate ⇌ H(+) + CoA + citrate  (intracellular)
   Genes: Trebr_0113 or Trebr_1712 or MetaCyc_GHVD_113_MONOMER or MetaCyc_GHVD_1754_MONOMER

6. citrate hydro-lyase (cis-aconitate-forming) (MNXR443_i), EC 4.2.1.3, 4.2.1.4
   H2O + cis-aconitate(3-) ⇌ citrate  (intracellular)
   Genes: Trebr_1160 or MetaCyc_GHVD_1184_MONOMER

7. acetyl-CoA:oxaloacetate C-acetyltransferase [(pro-S)-carboxymethyl-forming, ADP-phosphorylating] (MNXR389_i), EC 2.3.3.8, 4.1.3.6
   CoA + citrate + ATP ⇌ acetyl-CoA(4-) + oxaloacetate + ADP + phosphate  (intracellular)
   Genes: Trebr_0113 or Trebr_1712

8. pyruvate:ferredoxin 2-oxidoreductase (CoA-acetylating) (MNXR56605_i), EC 1.2.7.-, 1.2.7.1
   H(+) + CO(2) + reduced ferredoxin + acetyl-CoA(4-) ⇌ CoA + oxidized ferredoxin + pyruvate  (intracellular)
   Genes: Trebr_0281 or Trebr_2370

9. pyruvate:thiamin diphosphate acetaldehydetransferase (decarboxylating) (MNXR59103_i), EC 1.2.4.1, 2.2.1.6, 4.1.1.1
   H(+) + H(+) + pyruvate + Thiamine diphosphate ⇌ CO(2) + 2-Hydroxyethyl-ThPP  (intracellular)
   Genes: Trebr_0728 or Trebr_0758 or Trebr_0811 or Trebr_1282

10. ATP:oxaloacetate carboxy-lyase (transphosphorylating;phosphoenolpyruvate-forming) (MNXR4383_i), EC 4.1.1.49
   CO(2) + ADP + phosphoenolpyruvate ⇌ ATP + oxaloacetate  (intracellular)
   Genes: Trebr_2102

11. Pyruvate:carbon-dioxide ligase (ADP-forming) (MNXR4112_i), EC 6.4.1.1
   pyruvate + ATP + bicarbonate ⇌ H(+) + oxaloacetate + ADP + phosphate  (intracellular)
   Genes: Trebr_0618 or Trebr_1686 or Trebr_1687 or Trebr_1688

12. (S)-malate:NAD+ oxidoreductase (MNXR3464_i), EC 1.1.1.299, 1.1.1.37, 1.1.1.38
   H(+) + NADH(2-) + oxaloacetate ⇌ NAD(+) + (S)-malate  (intracellular)
   Genes: MetaCyc_GHVD_2087_MONOMER

13. (S)-malate hydro-lyase (fumarate-forming) (MNXR2338_i), EC 4.2.1.2
   H2O + fumarate(2-) ⇌ (S)-malate  (intracellular)
   Genes: Trebr_2037 or MetaCyc_GHVD_2086_MONOMER

14. Isocitrate:NADP+ oxidoreductase (MNXR35657_i), EC 1.1.1.42
   H(+) + oxalatosuccinate(3-) + NADPH ⇌ NADP(+) + isocitrate(3-)  (intracellular)
   Genes: Trebr_0920

15. isocitrate hydro-lyase (cis-aconitate-forming) (MNXR30609_i), EC 4.2.1.3
   H2O + cis-aconitate(3-) ⇌ isocitrate(3-)  (intracellular)
   Genes: Trebr_1160

16. Succinate:ubiquinone oxidoreductase (MNXR35686_i), EC 1.3.5.1
   succinate(2-) + Ubiquinone ⇌ Ubiquinol + fumarate(2-)  (intracellular)
   Genes: Trebr_0465 or Trebr_2028